Squalene and cholesterol synthesis in Escherichia coli O104 H4 str 11 02093
Subsystem of AGORA2 Escherichia coli O104 H4 str 11 02093, a genome-scale metabolic model of Escherichia coli O104 H4 str 11 02093, version 2.01. It holds 4 reactions and 9 genes.

- (R)-5-Diphosphomevalonate + ATP → ADP + CO2 + Isopentenyl diphosphate + phosphate in the cytosol. Diphosphomevalonate Decarboxylase, Cytosol, encoded by WP_000137662.1.
- Isopentenyl diphosphate ⇌ Dimethylallyl diphosphate in the cytosol. Isopentenyl-Diphosphate D-Isomerase (EC 5.3.3.2), encoded by BAE58_RS20115 or BAE58_RS26845 or WP_001387337.1 or WP_001192813.1.
- Farnesyl diphosphate ⇌ alpha-Farnesene + Diphosphate in the cytosol. (2E,6E)-farnesyl-diphosphate diphosphate-lyase(alpha-farnesene-forming), encoded by WP_000918470.1 or BAE58_RS23895.
- ATP + (R)-mevalonate → (R)-5-phosphonatomevalonate(3-) + ADP + H+ in the cytosol. Mevalonate Kinase (ATP) Cytosol, encoded by BAE58_RS24185 or WP_001219342.1.

Genes: WP_000137662.1, WP_000918470.1, BAE58_RS23895, BAE58_RS20115, BAE58_RS26845, WP_001387337.1, WP_001192813.1, BAE58_RS24185, WP_001219342.1